One subsystem of KBase model GCF_000827005.1, a genome-scale metabolic model of Streptomyces albus: 3 reactions and 10 genes.
The model file names no subsystems; reactions are grouped by the subsystem or pathway that their identifiers have in BiGG, VMH, KEGG or MetaCyc, so a group may be only a fragment of its pathway.

- H2O2 + 2 GSH -> 2 H2O + Oxidized glutathione in the cytosol. Glutathione:hydrogen-peroxide oxidoreductase (EC 1.11.1.9), encoded by SLNWT_RS19995.
- H2O + GSH <-> L-Glutamate + Cys-Gly in the cytosol. glutathione gamma-glutamylaminopeptidase (EC 2.3.2.2, 3.4.19.13), encoded by SLNWT_RS02315.
- H2O + Cys-Gly <-> Glycine + L-Cysteine in the cytosol. L-cysteinylglycine dipeptidase (EC 3.4.11.1, 3.4.11.2, 3.4.11.23), encoded by (SLNWT_RS21205 and SLNWT_RS12395 and SLNWT_RS25895 and SLNWT_RS05040) or SLNWT_RS26265 or (SLNWT_RS27090 and SLNWT_RS24125 and SLNWT_RS24045).

Genes: SLNWT_RS21205, SLNWT_RS12395, SLNWT_RS25895, SLNWT_RS05040, SLNWT_RS26265, SLNWT_RS27090, SLNWT_RS24125, SLNWT_RS24045, SLNWT_RS19995, SLNWT_RS02315

Subsystem: Glutathione metabolism